Organism: Homo sapiens
Category: Metabolic

## Description
A triglyceride (TG, triacylglycerol, TAG, or triacylglyceride) is an ester derived from glycerol and three fatty acids. Triglycerides are the main constituents of body fat in humans and other animals, as well as vegetable fat. They are also present in the blood to enable the bidirectional transference of adipose fat and blood glucose from the liver, and are a major component of human skin oils. (Wikipedia) De novo biosynthesis of triglycerides is also known as the phosphatidic acid pathway, and it is mainly associated with the liver and adipose tissue. All membrane-localized enzymes are coloured dark green in the image. First, dihydroxyacetone phosphate (or glycerone phosphate) from glycolysis is used by the cytosolic enzyme glycerol-3-phosphate dehydrogenase [NAD(+)] to synthesize sn-glycerol 3-phosphate. Second, the mitochondrial outer membrane enzyme glycerol-3-phosphate acyltransferase esterifies an acyl-group to the sn-1 position of sn-glycerol 3-phosphate to form 1-acyl-sn-glycerol 3-phosphate (lysophosphatidic acid or LPA). The next three steps are localized to the endoplasmic reticulum membrane. The enzyme 1-acyl-sn-glycerol-3-phosphate acyltransferase converts LPA into phosphatidic acid (1,2-diacyl-sn-glycerol 3-phosphate) by esterifying an acyl-group to the sn-2 position of the glycerol backbone. Next, magnesium-dependent phosphatidate phosphatase catalyzes the conversion of phosphatidic acid into diacylglycerol. Last, the enzyme diacylglycerol O-acyltransferase synthesizes triacylglycerol from diacylglycerol and a fatty acyl-CoA.

## Proteins
Glycerol-3-phosphate acyltransferase 1, mitochondrial (GPAM, Q9HCL2); Glycerol-3-phosphate dehydrogenase [NAD(+)], cytoplasmic (GPD1, P21695); 1-acyl-sn-glycerol-3-phosphate acyltransferase alpha (AGPAT1, Q99943); Diacylglycerol O-acyltransferase 1 (DGAT1, O75907); Phosphatidate phosphatase LPIN1 (LPIN1, Q14693)

## Metabolites
Coenzyme A; DG(20:1(11Z)/22:1(13Z)/0:0); Dihydroxyacetone phosphate; Erucoyl-CoA; Glycerol 3-phosphate; Gondoyl-CoA; Hydrogen Ion; LPA(20:1(11Z)/0:0); NAD; NADH; Osbondoyl-CoA; PA(20:1(11Z)/22:1(13Z)); Phosphate; TG(20:1(11Z)/22:1(13Z)/22:5(4Z,7Z,10Z,13Z,16Z)); Water

## Reactions
1. NADH + Dihydroxyacetone phosphate + Hydrogen Ion => NAD + Glycerol 3-phosphate; enzyme: Glycerol-3-phosphate dehydrogenase [NAD(+)], cytoplasmic (GPD1)
2. Gondoyl-CoA + Glycerol 3-phosphate => Coenzyme A + LPA(20:1(11Z)/0:0); enzyme: Glycerol-3-phosphate acyltransferase 1, mitochondrial (GPAM)
3. LPA(20:1(11Z)/0:0) + Erucoyl-CoA => Coenzyme A + PA(20:1(11Z)/22:1(13Z)); enzyme: 1-acyl-sn-glycerol-3-phosphate acyltransferase alpha (AGPAT1)
4. Water + PA(20:1(11Z)/22:1(13Z)) => DG(20:1(11Z)/22:1(13Z)/0:0) + Phosphate; enzyme: Phosphatidate phosphatase LPIN1 (LPIN1)
5. Osbondoyl-CoA + DG(20:1(11Z)/22:1(13Z)/0:0) => Coenzyme A + TG(20:1(11Z)/22:1(13Z)/22:5(4Z,7Z,10Z,13Z,16Z)); enzyme: Diacylglycerol O-acyltransferase 1 (DGAT1)

## Linked pathways
Glycolysis via Dihydroxyacetone phosphate

## References
PMID 18238778, PMID 21873652, PMID 16214399, PMID 8944226, PMID 24549054, PMID 7772607, PMID 14702039, PMID 17974005

Pathway: De Novo Triacylglycerol Biosynthesis TG(20:1(11Z)/22:1(13Z)/22:5(4Z,7Z,10Z,13Z,16Z)) (SMP0022780, PW023655)